Tyrosine metabolism - Bartonella henselae BM1374163
KEGG pathway bhn00350
Organism: Bartonella henselae BM1374163 (Prokaryotes > Bacteria > Alphaproteobacteria > Bartonella)
Projected from a reference pathway through KEGG orthologs, so not all of it need apply to this organism.
Only part of this genome's gene assignments is listed here.
Class: Metabolism > Amino acid metabolism

## Reactions
L-Tyrosine <=> 3-(4-Hydroxyphenyl)pyruvate. L-Tyrosine + 2-Oxoglutarate <=> 3-(4-Hydroxyphenyl)pyruvate + L-Glutamate (R00734, EC 2.6.1.1). Catalysed by aspartate aminotransferase: aatA (PRJBM_01124).
